AGORA2 Escherichia coli BL21: Transport, periplasmatic (part 6 of 6)
Organism: Escherichia coli BL21
1139 reactions.

reaction | equation | compartment | EC | gene rule | PMID
SB_Ytex: Sb_Y (Intermediate Of M4) diffusion extracellular to periplasm | Sb_Y (Intermediate Of M4) [extracellular space] ⇌ Sb_Y (Intermediate Of M4) [periplasm] | several | - | - | -
SCH_488128tex: SCH 488128 diffusion extracellular to periplasm | SCH 488128 [extracellular space] ⇌ SCH 488128 [periplasm] | several | - | - | -
SCH_488128t2pp: Glucuronate transport in via proton symport SCH 488128, periplasmatic | H+ [periplasm] + SCH 488128 [periplasm] → H+ [cytosol] + SCH 488128 [cytosol] | several | - | - | -
SCH_57871_GLCtex: SCH 57871 Glucuronide diffusion extracellular to periplasm | SCH 57871 Glucuronide [extracellular space] ⇌ SCH 57871 Glucuronide [periplasm] | several | - | - | -
SCH_57871_GLCt2pp: Glucuronate transport in via proton symport SCH 57871 Glucuronide, periplasmatic | H+ [periplasm] + SCH 57871 Glucuronide [periplasm] → H+ [cytosol] + SCH 57871 Glucuronide [cytosol] | several | - | - | -
SCH_57871tepp: beta-glucuronidase reaction product export SCH 57871, periplasmatic | SCH 57871 [cytosol] → SCH 57871 [periplasm] | several | - | - | -
SCH_57871tex: SCH 57871 diffusion extracellular to periplasm | SCH 57871 [extracellular space] ⇌ SCH 57871 [periplasm] | several | - | - | -
SELNItex: selenite diffusion extracellular to periplasm | selenite [extracellular space] ⇌ selenite [periplasm] | several | - | - | -
SELtex: selenate diffusion extracellular to periplasm | selenate [extracellular space] ⇌ selenate [periplasm] | several | - | - | -
SER_Dtex: D-serine diffusion extracellular to periplasm | D-serine [extracellular space] ⇌ D-serine [periplasm] | several | - | - | -
DSERt2rpp: d_Serine transport via proton symport, periplasmatic | H+ [periplasm] + D-serine [periplasm] ⇌ H+ [cytosol] + D-serine [cytosol] | several | - | - | -
SER_Ltex: L-serine diffusion extracellular to periplasm | L-serine [extracellular space] ⇌ L-serine [periplasm] | several | - | - | -
r2471pp: Major Facilitator (Mfs) Tcdb:2.A.18.8.1, periplasmatic | H+ [periplasm] + L-serine [periplasm] → H+ [cytosol] + L-serine [cytosol] | several | - | - | -
r2526pp: Major Facilitator (Mfs) Tcdb:2.A.1.44.1, periplasmatic | L-serine [periplasm] ⇌ L-serine [cytosol] | several | - | - | -
SFND_1689_GLCtex: Nw 1689 Acyl Glucuronide diffusion extracellular to periplasm | Nw 1689 Acyl Glucuronide [extracellular space] ⇌ Nw 1689 Acyl Glucuronide [periplasm] | several | - | - | -
SFND_1689_GLCt2pp: Glucuronate transport in via proton symport Nw 1689 Acyl Glucuronide, periplasmatic | H+ [periplasm] + Nw 1689 Acyl Glucuronide [periplasm] → H+ [cytosol] + Nw 1689 Acyl Glucuronide [cytosol] | several | - | - | -
SFND_1689tepp: beta-glucuronidase reaction product export Nw 1689 (N-Dealkylated Safinamide), periplasmatic | Nw 1689 (N-Dealkylated Safinamide) [cytosol] → Nw 1689 (N-Dealkylated Safinamide) [periplasm] | several | - | - | -
SFND_1689tex: Nw 1689 (N-Dealkylated Safinamide) diffusion extracellular to periplasm | Nw 1689 (N-Dealkylated Safinamide) [extracellular space] ⇌ Nw 1689 (N-Dealkylated Safinamide) [periplasm] | several | - | - | -
SFTZ_GLCtex: Sulfathiazole Glucuronide diffusion extracellular to periplasm | Sulfathiazole Glucuronide [extracellular space] ⇌ Sulfathiazole Glucuronide [periplasm] | several | - | - | -
SFTZ_GLCt2pp: Glucuronate transport in via proton symport Sulfathiazole Glucuronide, periplasmatic | H+ [periplasm] + Sulfathiazole Glucuronide [periplasm] → H+ [cytosol] + Sulfathiazole Glucuronide [cytosol] | several | - | - | -
SFTZtepp: beta-glucuronidase reaction product export Sulfathiazole, periplasmatic | Sulfathiazole [cytosol] → Sulfathiazole [periplasm] | several | - | - | -
SFTZtex: Sulfathiazole diffusion extracellular to periplasm | Sulfathiazole [extracellular space] ⇌ Sulfathiazole [periplasm] | several | - | - | -
SHEMEtex: Siroheme diffusion extracellular to periplasm | Siroheme [extracellular space] ⇌ Siroheme [periplasm] | several | - | - | -
SHEMEabcpp: Siroheme transport via ABC system, periplasmatic | ATP [cytosol] + H2O [cytosol] + Siroheme [periplasm] → ADP [cytosol] + H+ [cytosol] + phosphate [cytosol] + Siroheme [cytosol] | several | - | - | -
SIMVGLUCtex: simvastatin-acyl-glucuronide diffusion extracellular to periplasm | simvastatin-acyl-glucuronide [extracellular space] ⇌ simvastatin-acyl-glucuronide [periplasm] | several | - | - | -
SIMVGLUCt2pp: Glucuronate transport in via proton symport simvastatin-acyl-glucuronide, periplasmatic | H+ [periplasm] + simvastatin-acyl-glucuronide [periplasm] → H+ [cytosol] + simvastatin-acyl-glucuronide [cytosol] | several | - | - | -
SMAP_GLCtex: 2-Sulfamoylacetylphenol Glucuronide diffusion extracellular to periplasm | 2-Sulfamoylacetylphenol Glucuronide [extracellular space] ⇌ 2-Sulfamoylacetylphenol Glucuronide [periplasm] | several | - | - | -
SMAP_GLCt2pp: Glucuronate transport in via proton symport 2-Sulfamoylacetylphenol Glucuronide, periplasmatic | H+ [periplasm] + 2-Sulfamoylacetylphenol Glucuronide [periplasm] → H+ [cytosol] + 2-Sulfamoylacetylphenol Glucuronide [cytosol] | several | - | - | -
SMAPtepp: beta-glucuronidase reaction product export 2-Sulfamoylacetylphenol, periplasmatic | 2-Sulfamoylacetylphenol [cytosol] → 2-Sulfamoylacetylphenol [periplasm] | several | - | - | -
SMAPtex: 2-Sulfamoylacetylphenol diffusion extracellular to periplasm | 2-Sulfamoylacetylphenol [extracellular space] ⇌ 2-Sulfamoylacetylphenol [periplasm] | several | - | - | -
SMVACIDtepp: beta-glucuronidase reaction product export simvastatin dihydroxy acid form, periplasmatic | simvastatin dihydroxy acid form [cytosol] → simvastatin dihydroxy acid form [periplasm] | several | - | - | -
SMVACIDtex: simvastatin dihydroxy acid form diffusion extracellular to periplasm | simvastatin dihydroxy acid form [extracellular space] ⇌ simvastatin dihydroxy acid form [periplasm] | several | - | - | -
SN38Gtex: SN38 glucuronide diffusion extracellular to periplasm | SN38 glucuronide [extracellular space] ⇌ SN38 glucuronide [periplasm] | several | - | - | -
SN38Gt2pp: Glucuronate transport in via proton symport SN38 glucuronide, periplasmatic | H+ [periplasm] + SN38 glucuronide [periplasm] → H+ [cytosol] + SN38 glucuronide [cytosol] | several | - | - | -
SN38tepp: beta-glucuronidase reaction product export SN-38 (active metabolite of irinotecan), periplasmatic | SN-38 [cytosol] → SN-38 [periplasm] | several | - | - | -
SN38tex: SN-38 diffusion extracellular to periplasm | SN-38 [extracellular space] ⇌ SN-38 [periplasm] | several | - | - | -
SO4tex: sulfate diffusion extracellular to periplasm | sulfate [extracellular space] ⇌ sulfate [periplasm] | several | - | - | -
SO4t2pp: sulfate transport in via proton symport, periplasmatic | H+ [periplasm] + sulfate [periplasm] ⇌ H+ [cytosol] + sulfate [cytosol] | several | - | - | -
SULabcpp: sulfate transport via ABC system, periplasmatic | ATP [cytosol] + H2O [cytosol] + sulfate [periplasm] → ADP [cytosol] + H+ [cytosol] + phosphate [cytosol] + sulfate [cytosol] | several | 3.6.3.25 | - | -
SPMDtex: Spermidine diffusion extracellular to periplasm | Spermidine [extracellular space] ⇌ Spermidine [periplasm] | several | - | - | -
SPMDabcpp: spermidine transport via ABC system, periplasmatic | ATP [cytosol] + H2O [cytosol] + Spermidine [periplasm] → ADP [cytosol] + H+ [cytosol] + phosphate [cytosol] + Spermidine [cytosol] | several | 3.6.3.31 | - | -
SPZ_GLCtex: Sulfinpyrazone Glucuronide diffusion extracellular to periplasm | Sulfinpyrazone Glucuronide [extracellular space] ⇌ Sulfinpyrazone Glucuronide [periplasm] | several | - | - | -
SPZ_GLCt2pp: Glucuronate transport in via proton symport Sulfinpyrazone Glucuronide, periplasmatic | H+ [periplasm] + Sulfinpyrazone Glucuronide [periplasm] → H+ [cytosol] + Sulfinpyrazone Glucuronide [cytosol] | several | - | - | -
SPZ_SFN_GLCtex: Sulfinpyrazone Sulfone Glucuronide diffusion extracellular to periplasm | Sulfinpyrazone Sulfone Glucuronide [extracellular space] ⇌ Sulfinpyrazone Sulfone Glucuronide [periplasm] | several | - | - | -
SPZ_SFN_GLCt2pp: Glucuronate transport in via proton symport Sulfinpyrazone Sulfone Glucuronide, periplasmatic | H+ [periplasm] + Sulfinpyrazone Sulfone Glucuronide [periplasm] → H+ [cytosol] + Sulfinpyrazone Sulfone Glucuronide [cytosol] | several | - | - | -
SPZ_SFNtepp: beta-glucuronidase reaction product export Sulfinpyrazone Sulfone, periplasmatic | Sulfinpyrazone Sulfone [cytosol] → Sulfinpyrazone Sulfone [periplasm] | several | - | - | -
SPZ_SFNtex: Sulfinpyrazone Sulfone diffusion extracellular to periplasm | Sulfinpyrazone Sulfone [extracellular space] ⇌ Sulfinpyrazone Sulfone [periplasm] | several | - | - | -
SPZtepp: beta-glucuronidase reaction product export Sulfinpyrazone, periplasmatic | Sulfinpyrazone [cytosol] → Sulfinpyrazone [periplasm] | several | - | - | -
SPZtex: Sulfinpyrazone diffusion extracellular to periplasm | Sulfinpyrazone [extracellular space] ⇌ Sulfinpyrazone [periplasm] | several | - | - | -
STG_M3tex: Sitagliptin M3 (Ether Glucuronide Conjugate Of A Hydroxylated Derivative) diffusion extracellular to periplasm | Sitagliptin M3 (Ether Glucuronide Conjugate Of A Hydroxylated Derivative) [extracellular space] ⇌ Sitagliptin M3 (Ether Glucuronide Conjugate Of A Hydroxylated Derivative) [periplasm] | several | - | - | -
STG_M3t2pp: Glucuronate transport in via proton symport Sitagliptin M3 (Ether Glucuronide Conjugate Of A Hydroxylated Derivative), periplasm... <Preview truncated at 128 characters> | H+ [periplasm] + Sitagliptin M3 (Ether Glucuronide Conjugate Of A Hydroxylated Derivative) [periplasm] → H+ [cytosol] + Sitagliptin M3 (Ether Glucuronide Conjugate Of A Hydroxylated Derivative) [cytosol] | several | - | - | -
STG_M4tex: Sitagliptin M4 (N-Carbomyl Glucuronide Conjugate) diffusion extracellular to periplasm | Sitagliptin M4 (N-Carbomyl Glucuronide Conjugate) [extracellular space] ⇌ Sitagliptin M4 (N-Carbomyl Glucuronide Conjugate) [periplasm] | several | - | - | -
STG_M4t2pp: Glucuronate transport in via proton symport Sitagliptin M4 (N-Carbomyl Glucuronide Conjugate), periplasmatic | H+ [periplasm] + Sitagliptin M4 (N-Carbomyl Glucuronide Conjugate) [periplasm] → H+ [cytosol] + Sitagliptin M4 (N-Carbomyl Glucuronide Conjugate) [cytosol] | several | - | - | -
STGtepp: beta-glucuronidase reaction product export Sitagliptin, periplasmatic | Sitagliptin [cytosol] → Sitagliptin [periplasm] | several | - | - | -
STGtex: Sitagliptin diffusion extracellular to periplasm | Sitagliptin [extracellular space] ⇌ Sitagliptin [periplasm] | several | - | - | -
SUCRtex: Sucrose diffusion extracellular to periplasm | Sucrose [extracellular space] ⇌ Sucrose [periplasm] | several | - | - | -
SUCptspp: sucrose transport via PEP:Pyr PTS, periplasmatic | Phosphoenolpyruvate [cytosol] + Sucrose [periplasm] → Pyruvate [cytosol] + Sucrose 6-phosphate [cytosol] | several | - | - | -
SULFACtex: sulfoacetate diffusion extracellular to periplasm | sulfoacetate [extracellular space] ⇌ sulfoacetate [periplasm] | several | - | - | -
SULFACabcpp: sulfoacetate transport via ABC system, periplasmatic | ATP [cytosol] + H2O [cytosol] + sulfoacetate [periplasm] → ADP [cytosol] + H+ [cytosol] + phosphate [cytosol] + sulfoacetate [cytosol] | several | - | - | -
S_4OH_WARF_GLCtex: S-4-Hydroxywarfarin Glucuronate diffusion extracellular to periplasm | S-4-Hydroxywarfarin Glucuronate [extracellular space] ⇌ S-4-Hydroxywarfarin Glucuronate [periplasm] | several | - | - | -
S_4OH_WARF_GLCt2pp: Glucuronate transport in via proton symport S-4-Hydroxywarfarin Glucuronate, periplasmatic | S-4-Hydroxywarfarin Glucuronate [periplasm] + H+ [periplasm] → S-4-Hydroxywarfarin Glucuronate [cytosol] + H+ [cytosol] | several | - | - | -
S_4OH_WARFtepp: beta-glucuronidase reaction product export S-4-Hydroxywarfarin, periplasmatic | S-4-Hydroxywarfarin [cytosol] → S-4-Hydroxywarfarin [periplasm] | several | - | - | -
S_4OH_WARFtex: S-4-Hydroxywarfarin diffusion extracellular to periplasm | S-4-Hydroxywarfarin [extracellular space] ⇌ S-4-Hydroxywarfarin [periplasm] | several | - | - | -
S_6OH_WARF_GLCtex: S-6-Hydroxywarfarin Glucuronate diffusion extracellular to periplasm | S-6-Hydroxywarfarin Glucuronate [extracellular space] ⇌ S-6-Hydroxywarfarin Glucuronate [periplasm] | several | - | - | -
S_6OH_WARF_GLCt2pp: Glucuronate transport in via proton symport S-6-Hydroxywarfarin Glucuronate, periplasmatic | S-6-Hydroxywarfarin Glucuronate [periplasm] + H+ [periplasm] → S-6-Hydroxywarfarin Glucuronate [cytosol] + H+ [cytosol] | several | - | - | -
S_6OH_WARFtepp: beta-glucuronidase reaction product export S-6-Hydroxywarfarin, periplasmatic | S-6-Hydroxywarfarin [cytosol] → S-6-Hydroxywarfarin [periplasm] | several | - | - | -
S_6OH_WARFtex: S-6-Hydroxywarfarin diffusion extracellular to periplasm | S-6-Hydroxywarfarin [extracellular space] ⇌ S-6-Hydroxywarfarin [periplasm] | several | - | - | -
TAGURtex: D-Tagaturonate diffusion extracellular to periplasm | D-Tagaturonate [extracellular space] ⇌ D-Tagaturonate [periplasm] | several | - | - | -
TAGURabcpp: D-Tagaturonate transport via ABC system, periplasmatic | ATP [cytosol] + H2O [cytosol] + D-Tagaturonate [periplasm] → ADP [cytosol] + H+ [cytosol] + phosphate [cytosol] + D-Tagaturonate [cytosol] | several | - | - | -
TATtex: N-(2-Methyl-3-Chlorophenyl)-Anthranilic Acid diffusion extracellular to periplasm | N-(2-Methyl-3-Chlorophenyl)-Anthranilic Acid [extracellular space] ⇌ N-(2-Methyl-3-Chlorophenyl)-Anthranilic Acid [periplasm] | several | - | - | -
TATt2pp: Glucuronate transport in via proton symport N-(2-Methyl-3-Chlorophenyl)-Anthranilic Acid, periplasmatic | H+ [periplasm] + N-(2-Methyl-3-Chlorophenyl)-Anthranilic Acid [periplasm] → H+ [cytosol] + N-(2-Methyl-3-Chlorophenyl)-Anthranilic Acid [cytosol] | several | - | - | -
TAURtex: Taurine diffusion extracellular to periplasm | Taurine [extracellular space] ⇌ Taurine [periplasm] | several | - | - | -
TAURabcpp: taurine transport via ABC system, periplasmatic | ATP [cytosol] + H2O [cytosol] + Taurine [periplasm] → ADP [cytosol] + H+ [cytosol] + phosphate [cytosol] + Taurine [cytosol] | several | 3.6.3.36 | - | -
TGZ_GLCtex: Troglitazone Glucuronide diffusion extracellular to periplasm | Troglitazone Glucuronide [extracellular space] ⇌ Troglitazone Glucuronide [periplasm] | several | - | - | -
TGZ_GLCt2pp: Glucuronate transport in via proton symport Troglitazone Glucuronide, periplasmatic | H+ [periplasm] + Troglitazone Glucuronide [periplasm] → H+ [cytosol] + Troglitazone Glucuronide [cytosol] | several | - | - | -
TGZtepp: beta-glucuronidase reaction product export Troglitazone, periplasmatic | Troglitazone [cytosol] → Troglitazone [periplasm] | several | - | - | -
TGZtex: Troglitazone diffusion extracellular to periplasm | Troglitazone [extracellular space] ⇌ Troglitazone [periplasm] | several | - | - | -
THFtepp: Tetrahydrofolate secretion, periplasmatic | 5,6,7,8-Tetrahydrofolate [cytosol] → 5,6,7,8-Tetrahydrofolate [periplasm] | several | - | - | -
THFtex: 5,6,7,8-Tetrahydrofolate diffusion extracellular to periplasm | 5,6,7,8-Tetrahydrofolate [extracellular space] ⇌ 5,6,7,8-Tetrahydrofolate [periplasm] | several | - | - | -
THMtex: Thiamin diffusion extracellular to periplasm | Thiamin [extracellular space] ⇌ Thiamin [periplasm] | several | - | - | -
THMabcpp: thiamine transport via ABC system, periplasmatic | ATP [cytosol] + H2O [cytosol] + Thiamin [periplasm] → ADP [cytosol] + H+ [cytosol] + phosphate [cytosol] + Thiamin [cytosol] | several | - | - | -
THMt3pp: Thiamine Transport in via Proton Antiport, periplasmatic | H+ [cytosol] + Thiamin [periplasm] ⇌ H+ [periplasm] + Thiamin [cytosol] | several | - | - | -
THR_Ltex: L-threonine diffusion extracellular to periplasm | L-threonine [extracellular space] ⇌ L-threonine [periplasm] | several | - | - | -
THRt2rpp: L-threonine reversible transport via proton symport, periplasmatic | H+ [periplasm] + L-threonine [periplasm] ⇌ H+ [cytosol] + L-threonine [cytosol] | several | - | - | -
THSACMPtepp: beta-glucuronidase reaction product export thiomethyl-sulphoxide-conjugate-acetaminophen, periplasmatic | thiomethyl-sulphoxide-conjugate-acetaminophen [cytosol] → thiomethyl-sulphoxide-conjugate-acetaminophen [periplasm] | several | - | - | -
THSACMPtex: thiomethyl-sulphoxide-conjugate-acetaminophen diffusion extracellular to periplasm | thiomethyl-sulphoxide-conjugate-acetaminophen [extracellular space] ⇌ thiomethyl-sulphoxide-conjugate-acetaminophen [periplasm] | several | - | - | -
THYMDtex: Thymidine diffusion extracellular to periplasm | Thymidine [extracellular space] ⇌ Thymidine [periplasm] | several | - | - | -
THMDt2rpp: Thymidine Transport in via Proton Symport Reversible, periplasmatic | H+ [periplasm] + Thymidine [periplasm] ⇌ H+ [cytosol] + Thymidine [cytosol] | several | - | - | -
THMDt4pp: Thymidine Transport in via Sodium Symport, periplasmatic | Sodium [periplasm] + Thymidine [periplasm] → Sodium [cytosol] + Thymidine [cytosol] | several | - | - | -
TLF_A_1Atepp: beta-glucuronidase reaction product export Tolfenamic Acid 1A, periplasmatic | Tolfenamic Acid 1A [cytosol] → Tolfenamic Acid 1A [periplasm] | several | - | - | -
TLF_A_1Atex: Tolfenamic Acid 1A diffusion extracellular to periplasm | Tolfenamic Acid 1A [extracellular space] ⇌ Tolfenamic Acid 1A [periplasm] | several | - | - | -
TLF_A_1Btepp: beta-glucuronidase reaction product export Tolfenamic Acid 1B, periplasmatic | Tolfenamic Acid 1B [cytosol] → Tolfenamic Acid 1B [periplasm] | several | - | - | -
TLF_A_1Btex: Tolfenamic Acid 1B diffusion extracellular to periplasm | Tolfenamic Acid 1B [extracellular space] ⇌ Tolfenamic Acid 1B [periplasm] | several | - | - | -
TLF_A_1Xtepp: beta-glucuronidase reaction product export Tolfenamic Acid 1X, periplasmatic | Tolfenamic Acid 1X [cytosol] → Tolfenamic Acid 1X [periplasm] | several | - | - | -
TLF_A_1Xtex: Tolfenamic Acid 1X diffusion extracellular to periplasm | Tolfenamic Acid 1X [extracellular space] ⇌ Tolfenamic Acid 1X [periplasm] | several | - | - | -
TLF_A_2Atepp: beta-glucuronidase reaction product export Tolfenamic Acid 2A, periplasmatic | Tolfenamic Acid 2A [cytosol] → Tolfenamic Acid 2A [periplasm] | several | - | - | -
TLF_A_2Atex: Tolfenamic Acid 2A diffusion extracellular to periplasm | Tolfenamic Acid 2A [extracellular space] ⇌ Tolfenamic Acid 2A [periplasm] | several | - | - | -
TLF_A_2tepp: beta-glucuronidase reaction product export Tolfenamic Acid 2, periplasmatic | Tolfenamic Acid 2 [cytosol] → Tolfenamic Acid 2 [periplasm] | several | - | - | -
TLF_A_2tex: Tolfenamic Acid 2 diffusion extracellular to periplasm | Tolfenamic Acid 2 [extracellular space] ⇌ Tolfenamic Acid 2 [periplasm] | several | - | - | -
TLF_A_3tepp: beta-glucuronidase reaction product export Tolfenamic Acid 3, periplasmatic | Tolfenamic Acid 3 [cytosol] → Tolfenamic Acid 3 [periplasm] | several | - | - | -
TLF_A_3tex: Tolfenamic Acid 3 diffusion extracellular to periplasm | Tolfenamic Acid 3 [extracellular space] ⇌ Tolfenamic Acid 3 [periplasm] | several | - | - | -
TLF_A_4tepp: beta-glucuronidase reaction product export Tolfenamic Acid 4, periplasmatic | Tolfenamic Acid 4 [cytosol] → Tolfenamic Acid 4 [periplasm] | several | - | - | -
TLF_A_4tex: Tolfenamic Acid 4 diffusion extracellular to periplasm | Tolfenamic Acid 4 [extracellular space] ⇌ Tolfenamic Acid 4 [periplasm] | several | - | - | -
TLF_A_M1tex: N-(2-Hydroxymethyl-3-Chlorophenyl)-Anthranilic Acid  diffusion extracellular to periplasm | N-(2-Hydroxymethyl-3-Chlorophenyl)-Anthranilic Acid [extracellular space] ⇌ N-(2-Hydroxymethyl-3-Chlorophenyl)-Anthranilic Acid [periplasm] | several | - | - | -
TLF_A_M1t2pp: Glucuronate transport in via proton symport N-(2-Hydroxymethyl-3-Chlorophenyl)-Anthranilic Acid, periplasmatic | H+ [periplasm] + N-(2-Hydroxymethyl-3-Chlorophenyl)-Anthranilic Acid [periplasm] → H+ [cytosol] + N-(2-Hydroxymethyl-3-Chlorophenyl)-Anthranilic Acid [cytosol] | several | - | - | -
TLF_A_M2tex: N-(2-Hydroxymethyl-3-Chloro-4-Hydroxyphenyl)-Anthranilic Acid  diffusion extracellular to periplasm | N-(2-Hydroxymethyl-3-Chloro-4-Hydroxyphenyl)-Anthranilic Acid [extracellular space] ⇌ N-(2-Hydroxymethyl-3-Chloro-4-Hydroxyphenyl)-Anthranilic Acid [periplasm] | several | - | - | -
TLF_A_M2t2pp: Glucuronate transport in via proton symport N-(2-Hydroxymethyl-3-Chloro-4-Hydroxyphenyl)-Anthranilic Acid, periplasmatic | H+ [periplasm] + N-(2-Hydroxymethyl-3-Chloro-4-Hydroxyphenyl)-Anthranilic Acid [periplasm] → H+ [cytosol] + N-(2-Hydroxymethyl-3-Chloro-4-Hydroxyphenyl)-Anthranilic Acid [cytosol] | several | - | - | -
TLF_A_M3tex: N-(2-Formyl-3-Chlorophenyl) Anthranilic Acid  diffusion extracellular to periplasm | N-(2-Formyl-3-Chlorophenyl) Anthranilic Acid [extracellular space] ⇌ N-(2-Formyl-3-Chlorophenyl) Anthranilic Acid [periplasm] | several | - | - | -
TLF_A_M3t2pp: Glucuronate transport in via proton symport N-(2-Formyl-3-Chlorophenyl) Anthranilic Acid, periplasmatic | H+ [periplasm] + N-(2-Formyl-3-Chlorophenyl) Anthranilic Acid [periplasm] → H+ [cytosol] + N-(2-Formyl-3-Chlorophenyl) Anthranilic Acid [cytosol] | several | - | - | -
TLF_A_M4Atex: Tolfenamic Acid M4A diffusion extracellular to periplasm | Tolfenamic Acid M4A [extracellular space] ⇌ Tolfenamic Acid M4A [periplasm] | several | - | - | -
TLF_A_M4At2pp: Glucuronate transport in via proton symport Tolfenamic Acid M4A, periplasmatic | H+ [periplasm] + Tolfenamic Acid M4A [periplasm] → H+ [cytosol] + Tolfenamic Acid M4A [cytosol] | several | - | - | -
TLF_A_M4tex: N-(2-Methyl-3- Chloro-4-Hydroxyphenyl)-Anthranilic Acid  diffusion extracellular to periplasm | N-(2-Methyl-3- Chloro-4-Hydroxyphenyl)-Anthranilic Acid [extracellular space] ⇌ N-(2-Methyl-3- Chloro-4-Hydroxyphenyl)-Anthranilic Acid [periplasm] | several | - | - | -
TLF_A_M4t2pp: Glucuronate transport in via proton symport N-(2-Methyl-3- Chloro-4-Hydroxyphenyl)-Anthranilic Acid, periplasmatic | H+ [periplasm] + N-(2-Methyl-3- Chloro-4-Hydroxyphenyl)-Anthranilic Acid [periplasm] → H+ [cytosol] + N-(2-Methyl-3- Chloro-4-Hydroxyphenyl)-Anthranilic Acid [cytosol] | several | - | - | -
TLF_A_M5Atex: Tolfenamic Acid M5A diffusion extracellular to periplasm | Tolfenamic Acid M5A [extracellular space] ⇌ Tolfenamic Acid M5A [periplasm] | several | - | - | -
TLF_A_M5At2pp: Glucuronate transport in via proton symport Tolfenamic Acid M5A, periplasmatic | H+ [periplasm] + Tolfenamic Acid M5A [periplasm] → H+ [cytosol] + Tolfenamic Acid M5A [cytosol] | several | - | - | -
TLF_A_M5Btex: Tolfenamic Acid M5B diffusion extracellular to periplasm | Tolfenamic Acid M5B [extracellular space] ⇌ Tolfenamic Acid M5B [periplasm] | several | - | - | -
TLF_A_M5Bt2pp: Glucuronate transport in via proton symport Tolfenamic Acid M5B, periplasmatic | H+ [periplasm] + Tolfenamic Acid M5B [periplasm] → H+ [cytosol] + Tolfenamic Acid M5B [cytosol] | several | - | - | -
TLF_A_M5tex: N-(2-Methyl-3-Chloro-5-Hydroxyphenyl)-Anthranilic Acid  diffusion extracellular to periplasm | N-(2-Methyl-3-Chloro-5-Hydroxyphenyl)-Anthranilic Acid [extracellular space] ⇌ N-(2-Methyl-3-Chloro-5-Hydroxyphenyl)-Anthranilic Acid [periplasm] | several | - | - | -
TLF_A_M5t2pp: Glucuronate transport in via proton symport N-(2-Methyl-3-Chloro-5-Hydroxyphenyl)-Anthranilic Acid, periplasmatic | H+ [periplasm] + N-(2-Methyl-3-Chloro-5-Hydroxyphenyl)-Anthranilic Acid [periplasm] → H+ [cytosol] + N-(2-Methyl-3-Chloro-5-Hydroxyphenyl)-Anthranilic Acid [cytosol] | several | - | - | -
TLF_A_M5tepp: beta-glucuronidase reaction product export N-(2-Methyl-3-Chloro-5-Hydroxyphenyl)-Anthranilic Acid, periplasmatic | N-(2-Methyl-3-Chloro-5-Hydroxyphenyl)-Anthranilic Acid [cytosol] → N-(2-Methyl-3-Chloro-5-Hydroxyphenyl)-Anthranilic Acid [periplasm] | several | - | - | -
TLF_A_M6tex: N-(2-Carboxy-3-Chlorophenyl)-Anthranilic Acid  diffusion extracellular to periplasm | N-(2-Carboxy-3-Chlorophenyl)-Anthranilic Acid [extracellular space] ⇌ N-(2-Carboxy-3-Chlorophenyl)-Anthranilic Acid [periplasm] | several | - | - | -
TLF_A_M6t2pp: Glucuronate transport in via proton symport N-(2-Carboxy-3-Chlorophenyl)-Anthranilic Acid, periplasmatic | H+ [periplasm] + N-(2-Carboxy-3-Chlorophenyl)-Anthranilic Acid [periplasm] → H+ [cytosol] + N-(2-Carboxy-3-Chlorophenyl)-Anthranilic Acid [cytosol] | several | - | - | -
TLF_A_M9tex: N-(2-Methyl-3-Chloro-4-Metoxyphenyl)-Anthranilic Acid  diffusion extracellular to periplasm | N-(2-Methyl-3-Chloro-4-Metoxyphenyl)-Anthranilic Acid [extracellular space] ⇌ N-(2-Methyl-3-Chloro-4-Metoxyphenyl)-Anthranilic Acid [periplasm] | several | - | - | -
TLF_A_M9t2pp: Glucuronate transport in via proton symport N-(2-Methyl-3-Chloro-4-Metoxyphenyl)-Anthranilic Acid, periplasmatic | H+ [periplasm] + N-(2-Methyl-3-Chloro-4-Metoxyphenyl)-Anthranilic Acid [periplasm] → H+ [cytosol] + N-(2-Methyl-3-Chloro-4-Metoxyphenyl)-Anthranilic Acid [cytosol] | several | - | - | -
TLF_Atepp: beta-glucuronidase reaction product export Tolfenamic Acid, periplasmatic | Tolfenamic Acid [cytosol] → Tolfenamic Acid [periplasm] | several | - | - | -
TLF_Atex: Tolfenamic Acid diffusion extracellular to periplasm | Tolfenamic Acid [extracellular space] ⇌ Tolfenamic Acid [periplasm] | several | - | - | -
TLMS_GLCtex: Telmisartan Glucuronide diffusion extracellular to periplasm | Telmisartan Glucuronide [extracellular space] ⇌ Telmisartan Glucuronide [periplasm] | several | - | - | -
TLMS_GLCt2pp: Glucuronate transport in via proton symport Telmisartan Glucuronide, periplasmatic | H+ [periplasm] + Telmisartan Glucuronide [periplasm] → H+ [cytosol] + Telmisartan Glucuronide [cytosol] | several | - | - | -
TLMStepp: beta-glucuronidase reaction product export Telmisartan, periplasmatic | Telmisartan [cytosol] → Telmisartan [periplasm] | several | - | - | -
TLMStex: Telmisartan diffusion extracellular to periplasm | Telmisartan [extracellular space] ⇌ Telmisartan [periplasm] | several | - | - | -
TMACMPtepp: beta-glucuronidase reaction product export thiomethyl-conjugate-acetaminophen, periplasmatic | thiomethyl-conjugate-acetaminophen [cytosol] → thiomethyl-conjugate-acetaminophen [periplasm] | several | - | - | -
TMACMPtex: thiomethyl-conjugate-acetaminophen diffusion extracellular to periplasm | thiomethyl-conjugate-acetaminophen [extracellular space] ⇌ thiomethyl-conjugate-acetaminophen [periplasm] | several | - | - | -
TMAOtex: Trimethylamine N-oxide diffusion extracellular to periplasm | Trimethylamine N-oxide [extracellular space] ⇌ Trimethylamine N-oxide [periplasm] | several | - | - | -
TMAtex: trimethylamine diffusion extracellular to periplasm | trimethylamine [extracellular space] ⇌ trimethylamine [periplasm] | several | - | - | -
TOLCP_AC_GLCtex: Tolcapone N-Acetyl Amino Glucuronide diffusion extracellular to periplasm | Tolcapone N-Acetyl Amino Glucuronide [extracellular space] ⇌ Tolcapone N-Acetyl Amino Glucuronide [periplasm] | several | - | - | -
TOLCP_AC_GLCt2pp: Glucuronate transport in via proton symport Tolcapone N-Acetyl Amino Glucuronide, periplasmatic | H+ [periplasm] + Tolcapone N-Acetyl Amino Glucuronide [periplasm] → H+ [cytosol] + Tolcapone N-Acetyl Amino Glucuronide [cytosol] | several | - | - | -
TOLCP_ACtepp: beta-glucuronidase reaction product export Tolcapone N-Acetyl Amino Metabolite, periplasmatic | Tolcapone N-Acetyl Amino Metabolite [cytosol] → Tolcapone N-Acetyl Amino Metabolite [periplasm] | several | - | - | -
TOLCP_ACtex: Tolcapone N-Acetyl Amino Metabolite diffusion extracellular to periplasm | Tolcapone N-Acetyl Amino Metabolite [extracellular space] ⇌ Tolcapone N-Acetyl Amino Metabolite [periplasm] | several | - | - | -
TOLCP_AM_GLCtex: Tolcapone Amine Glucuronide diffusion extracellular to periplasm | Tolcapone Amine Glucuronide [extracellular space] ⇌ Tolcapone Amine Glucuronide [periplasm] | several | - | - | -
TOLCP_AM_GLCt2pp: Glucuronate transport in via proton symport Tolcapone Amine Glucuronide, periplasmatic | H+ [periplasm] + Tolcapone Amine Glucuronide [periplasm] → H+ [cytosol] + Tolcapone Amine Glucuronide [cytosol] | several | - | - | -
TOLCP_AMtepp: beta-glucuronidase reaction product export Tolcapone Amine Derivative, periplasmatic | Tolcapone Amine Derivative [cytosol] → Tolcapone Amine Derivative [periplasm] | several | - | - | -
TOLCP_AMtex: Tolcapone Amine Derivative diffusion extracellular to periplasm | Tolcapone Amine Derivative [extracellular space] ⇌ Tolcapone Amine Derivative [periplasm] | several | - | - | -
TOLCP_GLCtex: Tolcapone 3-Beta-D-Glucuronide diffusion extracellular to periplasm | Tolcapone 3-Beta-D-Glucuronide [extracellular space] ⇌ Tolcapone 3-Beta-D-Glucuronide [periplasm] | several | - | - | -
TOLCP_GLCt2pp: Glucuronate transport in via proton symport Tolcapone 3-Beta-D-Glucuronide, periplasmatic | H+ [periplasm] + Tolcapone 3-Beta-D-Glucuronide [periplasm] → H+ [cytosol] + Tolcapone 3-Beta-D-Glucuronide [cytosol] | several | - | - | -
TOLCPtepp: beta-glucuronidase reaction product export Tolcapone?Ñ?è, periplasmatic | Tolcapone [cytosol] → Tolcapone [periplasm] | several | - | - | -
TOLCPtex: Tolcapone?Ñ?è diffusion extracellular to periplasm | Tolcapone [extracellular space] ⇌ Tolcapone [periplasm] | several | - | - | -
TPNOHtepp: beta-glucuronidase reaction product export Tempol Hydroxylamine, periplasmatic | Tempol Hydroxylamine [cytosol] → Tempol Hydroxylamine [periplasm] | several | - | - | -
TPNOHtex: Tempol Hydroxylamine diffusion extracellular to periplasm | Tempol Hydroxylamine [extracellular space] ⇌ Tempol Hydroxylamine [periplasm] | several | - | - | -
TPNO_1GLC_4Gtex: Tempol 1-O-Glucuronide And 4-O-Glucoside diffusion extracellular to periplasm | Tempol 1-O-Glucuronide And 4-O-Glucoside [extracellular space] ⇌ Tempol 1-O-Glucuronide And 4-O-Glucoside [periplasm] | several | - | - | -
TPNO_1GLC_4Gt2pp: Glucuronate transport in via proton symport Tempol 1-O-Glucuronide And 4-O-Glucoside, periplasmatic | H+ [periplasm] + Tempol 1-O-Glucuronide And 4-O-Glucoside [periplasm] → H+ [cytosol] + Tempol 1-O-Glucuronide And 4-O-Glucoside [cytosol] | several | - | - | -
TPNO_4GLCtex: Tempol 4-O-Glucuronide diffusion extracellular to periplasm | Tempol 4-O-Glucuronide [extracellular space] ⇌ Tempol 4-O-Glucuronide [periplasm] | several | - | - | -
TPNO_4GLCt2pp: Glucuronate transport in via proton symport Tempol 4-O-Glucuronide, periplasmatic | H+ [periplasm] + Tempol 4-O-Glucuronide [periplasm] → H+ [cytosol] + Tempol 4-O-Glucuronide [cytosol] | several | - | - | -
TPNO_4Gtepp: beta-glucuronidase reaction product export Tempol 4-O-Glucoside, periplasmatic | Tempol 4-O-Glucoside [cytosol] → Tempol 4-O-Glucoside [periplasm] | several | - | - | -
TPNO_4Gtex: Tempol 4-O-Glucoside diffusion extracellular to periplasm | Tempol 4-O-Glucoside [extracellular space] ⇌ Tempol 4-O-Glucoside [periplasm] | several | - | - | -
TREtex: Trehalose diffusion extracellular to periplasm | Trehalose [extracellular space] ⇌ Trehalose [periplasm] | several | - | - | -
TREptspp: trehalose transport via PEP:Pyr PTS, periplasmatic | Phosphoenolpyruvate [cytosol] + Trehalose [periplasm] → Pyruvate [cytosol] + alpha,alpha-Trehalose 6-phosphate [cytosol] | several | 2.7.1.69 | - | -
TRP_Ltex: L-tryptophan diffusion extracellular to periplasm | L-tryptophan [extracellular space] ⇌ L-tryptophan [periplasm] | several | - | - | -
TRPt2rpp: L-tryptophan reversible transport via proton symport, periplasmatic | H+ [periplasm] + L-tryptophan [periplasm] ⇌ H+ [cytosol] + L-tryptophan [cytosol] | several | - | - | -
TSACMGLUCtex: thiomethyl-sulphoxide-acetaminophen-glucuronide diffusion extracellular to periplasm | thiomethyl-sulphoxide-acetaminophen-glucuronide [extracellular space] ⇌ thiomethyl-sulphoxide-acetaminophen-glucuronide [periplasm] | several | - | - | -
TSACMGLUCt2pp: Glucuronate transport in via proton symport thiomethyl-sulphoxide-acetaminophen-glucuronide, periplasmatic | H+ [periplasm] + thiomethyl-sulphoxide-acetaminophen-glucuronide [periplasm] → H+ [cytosol] + thiomethyl-sulphoxide-acetaminophen-glucuronide [cytosol] | several | - | - | -
TSULtex: thiosulfate(2-) diffusion extracellular to periplasm | thiosulfate(2-) [extracellular space] ⇌ thiosulfate(2-) [periplasm] | several | - | - | -
TSULabcpp: thiosulfate transport via ABC system, periplasmatic | ATP [cytosol] + H2O [cytosol] + thiosulfate(2-) [periplasm] → ADP [cytosol] + H+ [cytosol] + phosphate [cytosol] + thiosulfate(2-) [cytosol] | several | 3.6.3.25 | - | -
TTDCAtex: tetradecanoate (n-C14:0) diffusion extracellular to periplasm | tetradecanoate (n-C14:0) [extracellular space] ⇌ tetradecanoate (n-C14:0) [periplasm] | several | - | - | -
TTDCAt2pp: Tetradecanoate transport via proton symport, periplasmatic | H+ [periplasm] + tetradecanoate (n-C14:0) [periplasm] → H+ [cytosol] + tetradecanoate (n-C14:0) [cytosol] | several | - | - | -
TYR_Ltex: L-tyrosine diffusion extracellular to periplasm | L-tyrosine [extracellular space] ⇌ L-tyrosine [periplasm] | several | - | - | -
TYRt2rpp: L-tyrosine reversible transport via proton symport, periplasmatic | H+ [periplasm] + L-tyrosine [periplasm] ⇌ H+ [cytosol] + L-tyrosine [cytosol] | several | - | - | -
URAtex: uracil diffusion extracellular to periplasm | uracil [extracellular space] ⇌ uracil [periplasm] | several | - | - | -
URAt2pp: uracil transport in via proton symport, periplasmatic | H+ [periplasm] + uracil [periplasm] → H+ [cytosol] + uracil [cytosol] | several | - | - | -
URItex: Uridine diffusion extracellular to periplasm | Uridine [extracellular space] ⇌ Uridine [periplasm] | several | - | - | -
URIt2rpp: Uridine Transport in via Proton Symport Reversible, periplasmatic | H+ [periplasm] + Uridine [periplasm] ⇌ H+ [cytosol] + Uridine [cytosol] | several | - | - | -
URIt4pp: Uridine Transport in via Sodium Symport, periplasmatic | Sodium [periplasm] + Uridine [periplasm] → Sodium [cytosol] + Uridine [cytosol] | several | - | - | -
VAL_Ltex: L-valine diffusion extracellular to periplasm | L-valine [extracellular space] ⇌ L-valine [periplasm] | several | - | - | -
VALabcpp: L-valine transport via ABC system, periplasmatic | ATP [cytosol] + H2O [cytosol] + L-valine [periplasm] → ADP [cytosol] + H+ [cytosol] + phosphate [cytosol] + L-valine [cytosol] | several | - | - | -
VALt2rpp: L-valine reversible transport via proton symport, periplasmatic | H+ [periplasm] + L-valine [periplasm] ⇌ H+ [cytosol] + L-valine [cytosol] | several | - | - | -
XANtex: Xanthine diffusion extracellular to periplasm | Xanthine [extracellular space] ⇌ Xanthine [periplasm] | several | - | - | -
XANt2pp: xanthine transport in via proton symport, periplasmatic | H+ [periplasm] + Xanthine [periplasm] → H+ [cytosol] + Xanthine [cytosol] | several | - | - | -
XYL_Dtex: aldehydo-D-xylose diffusion extracellular to periplasm | aldehydo-D-xylose [extracellular space] ⇌ aldehydo-D-xylose [periplasm] | several | - | - | -
XYLabcpp: D-xylose transport via ABC system, periplasmatic | ATP [cytosol] + H2O [cytosol] + aldehydo-D-xylose [periplasm] → ADP [cytosol] + H+ [cytosol] + phosphate [cytosol] + aldehydo-D-xylose [cytosol] | several | - | - | -
XYLtpp: D-Xylose Reversible Transport, periplasmatic | aldehydo-D-xylose [periplasm] ⇌ aldehydo-D-xylose [cytosol] | several | - | - | -
ZN2tex: Zinc diffusion extracellular to periplasm | Zinc [extracellular space] ⇌ Zinc [periplasm] | several | - | - | -
ZNabcpp: zinc transport via ABC system, periplasmatic | ATP [cytosol] + H2O [cytosol] + Zinc [periplasm] → ADP [cytosol] + H+ [cytosol] + phosphate [cytosol] + Zinc [cytosol] | several | 3.6.3.5 | - | -